One subsystem of Path2Models BMID000000142574, a genome-scale metabolic model of Alistipes finegoldii (strain DSM 17242 / JCM 16770 / AHN 2437 / CCUG 46020 / CIP 107999): 7 reactions and 8 genes.
The model assigns no subsystems; reactions are grouped by the KEGG pathway of their KEGG reaction, so a group may be only a fragment of its pathway. Arrows are two-way because the pipeline did not curate directions.

reaction | equation | compartment | EC | gene rule | PMID
L-Glutamate:ammonia ligase (ADP-forming) | H(+) + L-glutamine zwitterion + ADP + phosphate <-> NH4(+) + ATP + L-glutamate | intracellular | 6.3.1.2 | Alfi_2391 or Alfi_2901 | -
L-Glutamate:NADP+ oxidoreductase (transaminating) | H(+) + 2-oxoglutarate + L-glutamine zwitterion + NADPH <-> NADP(+) + 2 L-glutamate | intracellular | 1.4.1.13 | Alfi_0861 or Alfi_1986 or Alfi_2055 or Alfi_2346 or Alfi_1461 | -
L-glutamate:NAD+ oxidoreductase (transaminating) | H(+) + NADH(2-) + 2-oxoglutarate + L-glutamine zwitterion <-> NAD(+) + 2 L-glutamate | intracellular | 1.4.1.14 | Alfi_0861 or Alfi_1986 or Alfi_2055 or Alfi_2346 or Alfi_1461 | -
L-Glutamate:NADP+ oxidoreductase (deaminating) | H2O + NADP(+) + L-glutamate <-> H(+) + NH4(+) + 2-oxoglutarate + NADPH | intracellular | 1.4.1.13, 1.4.1.2, 1.4.1.3, 1.4.1.4 | Alfi_1986 or Alfi_2346 or Alfi_0861 or Alfi_2055 | -
L-glutamate:NAD+ oxidoreductase (deaminating) | H2O + NAD(+) + L-glutamate <-> H(+) + NADH(2-) + NH4(+) + 2-oxoglutarate | intracellular | 1.4.1.2, 1.4.1.3, 1.4.1.4 | Alfi_1986 or Alfi_2346 or Alfi_0861 or Alfi_2055 | -
Reduced flavodoxin:dinitrogen oxidoreductase (ATP-hydrolysing) | H2O + ATP + 6 a reduced flavodoxin + dinitrogen <-> 2 NH4(+) + 6 an oxidized flavodoxin + ADP + phosphate | intracellular | 1.19.6.1 | Alfi_3205 | -
reduced ferredoxin:dinitrogen oxidoreductase (ATP-hydrolysing) | 8 H(+) + 8 reduced ferredoxin + 16 H2O + 16 ATP + dinitrogen <-> 2 NH4(+) + 8 oxidized ferredoxin + 16 ADP + 16 phosphate + H2 | intracellular | 1.18.6.1 | Alfi_3205 | -

Subsystem: Nitrogen metabolism